Unconfirmed_Organism:_Acetitomaculum_ruminis_DSM_5522_SEED_model (opencobra/COBRA.papers): Streptomycin biosynthesis
Organism: Acetitomaculum ruminis DSM 5522
5 reactions and 5 genes.
The model file names no subsystems; reactions are grouped by the subsystem or pathway that their identifiers have in BiGG, VMH, KEGG or MetaCyc, so a group may be only a fragment of its pathway.

1. dTTP:alpha-D-glucose-1-phosphate thymidylyltransferase (rxn01675_c0), EC 2.7.7.24
   Glucose-1-phosphate + TTP <=> PPi + dTDPglucose  (cytosol_0)
   Genes: BM153_RS01655

2. dTDPglucose 4,6-hydro-lyase (rxn01997_c0), EC 4.2.1.46
   dTDPglucose => H2O + dTDP-4-oxo-6-deoxy-D-glucose  (cytosol_0)
   Genes: BM153_RS01665

3. dTDP-4-dehydro-6-deoxy-D-glucose 3,5-epimerase (rxn02000_c0), EC 5.1.3.13
   dTDP-4-oxo-6-deoxy-D-glucose <=> dTDP-4-oxo-L-rhamnose  (cytosol_0)
   Genes: BM153_RS01650

4. dTDP-6-deoxy-L-mannose:NADP+ 4-oxidoreductase (rxn02003_c0), EC 1.1.1.133
   NADP + dTDP-rhamnose <=> NADPH + H+ + dTDP-4-oxo-L-rhamnose  (cytosol_0)
   Genes: BM153_RS07870

5. ATP:D-glucose 6-phosphotransferase (rxn00216_c0), EC 2.7.1.1, 2.7.1.2
   ATP + D-Glucose <=> ADP + H+ + D-glucose-6-phosphate  (cytosol_0)
   Genes: BM153_RS06660